Cardiolipin Biosynthesis CL(i-12:0/i-18:0/i-20:0/18:2(9Z,11Z)) (SMP0053252, PW054160)

Organism: Homo sapiens
Category: Disease

Description:
Cardiolipin (CL) is an important component of the inner mitochondrial membrane where it constitutes about 20% of the total lipid composition. It is essential for the optimal function of numerous enzymes that are involved in mitochondrial energy metabolism. (Wikipedia) Cardiolipin biosynthesis occurs mainly in the mitochondria, but there also exists an alternative synthesis route for CDP-diacylglycerol that takes place in the endoplasmic reticulum. This second route may supplement this pathway. All membrane-localized enzymes are coloured dark green in the image. First, dihydroxyacetone phosphate (or glycerone phosphate) from glycolysis is used by the cytosolic enzyme glycerol-3-phosphate dehydrogenase [NAD(+)] to synthesize sn-glycerol 3-phosphate. Second, the mitochondrial outer membrane enzyme glycerol-3-phosphate acyltransferase esterifies an acyl-group to the sn-1 position of sn-glycerol 3-phosphate to form 1-acyl-sn-glycerol 3-phosphate (lysophosphatidic acid or LPA). Third, the enzyme 1-acyl-sn-glycerol-3-phosphate acyltransferase converts LPA into phosphatidic acid (PA or 1,2-diacyl-sn-glycerol 3-phosphate) by esterifying an acyl-group to the sn-2 position of the glycerol backbone. PA is then transferred to the inner mitochondrial membrane to continue cardiolipin synthesis. Fourth, magnesium-dependent phosphatidate cytidylyltransferase catalyzes the conversion of PA into CDP-diacylglycerol. Fifth, CDP-diacylglycerol--glycerol-3-phosphate 3-phosphatidyltransferase synthesizes phosphatidylglycerophosphate (PGP). Sixth, phosphatidylglycerophosphatase and protein-tyrosine phosphatase dephosphorylates PGP to form phosphatidylglycerol (PG). Last, cardiolipin synthase catalyzes the synthesis of cardiolipin by transferring a phosphatidyl group from a second CDP-diacylglycerol to PG. It requires a divalent metal cation cofactor. Newly synthesized cardiolipins undergo remodeling, a process carried out by the enzyme tafazzin. A mutated tafazzin gene disrupts this post-synthetic remodeling and causes Barth syndrome (BTHS), an X-linked human disease (PMID: 16973164). BTHS patients seem to lack acyl specificity and consequently, many potential cardiolipin species can exist (PMID: 16226238).

Reactions and transport:
1. NADH + Dihydroxyacetone phosphate + Hydrogen Ion => NAD + Glycerol 3-phosphate; catalyst: Glycerol-3-phosphate dehydrogenase [NAD(+)], cytoplasmic (GPD1)
2. Isododecanoyl-CoA + Glycerol 3-phosphate => Coenzyme A + LPA(i-12:0/0:0); catalyst: Glycerol-3-phosphate acyltransferase 1, mitochondrial (GPAM)
3. LPA(i-12:0/0:0) + Isooctadecanoyl-CoA => Coenzyme A + PA(i-12:0/i-18:0); catalyst: 1-acyl-sn-glycerol-3-phosphate acyltransferase epsilon (AGPAT5)
4. Cytidine triphosphate + PA(i-12:0/i-18:0) => CDP-DG(i-12:0/i-18:0) + Pyrophosphate; catalyst: Phosphatidate cytidylyltransferase 2 (CDS2); EC 2.7.7.41
5. CDP-DG(i-12:0/i-18:0) + Glycerol 3-phosphate => Cytidine monophosphate + PGP(i-12:0/i-18:0); catalyst: CDP-diacylglycerol--glycerol-3-phosphate 3-phosphatidyltransferase, mitochondrial (PGS1); EC 2.7.8.5
6. Water + PGP(i-12:0/i-18:0) => PG(i-12:0/i-18:0) + Phosphate; catalyst: Phosphatidylglycerophosphatase and protein-tyrosine phosphatase 1 (PTPMT1)
7. CDP-DG(i-20:0/18:2(9Z,11Z)) + PG(i-12:0/i-18:0) => Cytidine monophosphate + CL(i-12:0/i-18:0/i-20:0/18:2(9Z,11Z)); catalyst: Cardiolipin synthase (CRLS1)

Linked pathways:
Glycolysis via Dihydroxyacetone phosphate

Proteins:
Phosphatidate cytidylyltransferase 2 (CDS2, O95674); Cardiolipin synthase (CRLS1, Q9UJA2); CDP-diacylglycerol--glycerol-3-phosphate 3-phosphatidyltransferase, mitochondrial (PGS1, Q32NB8); Glycerol-3-phosphate acyltransferase 1, mitochondrial (GPAM, Q9HCL2); Glycerol-3-phosphate dehydrogenase [NAD(+)], cytoplasmic (GPD1, P21695); Phosphatidylglycerophosphatase and protein-tyrosine phosphatase 1 (PTPMT1, Q8WUK0); 1-acyl-sn-glycerol-3-phosphate acyltransferase epsilon (AGPAT5, Q9NUQ2)

Metabolites:
CDP-DG(i-12:0/i-18:0); CDP-DG(i-20:0/18:2(9Z,11Z)); CL(i-12:0/i-18:0/i-20:0/18:2(9Z,11Z)); Coenzyme A; Cytidine monophosphate; Cytidine triphosphate; Dihydroxyacetone phosphate; Glycerol 3-phosphate; Hydrogen Ion; Isododecanoyl-CoA; Isooctadecanoyl-CoA; LPA(i-12:0/0:0); NAD; NADH; PA(i-12:0/i-18:0); PG(i-12:0/i-18:0); PGP(i-12:0/i-18:0); Phosphate; Pyrophosphate; Water

References:
PMID 16678169, PMID 21173190, PMID 22409430, PMID 18238778, PMID 16460752, PMID 24549054, PMID 7772607, PMID 14702039, PMID 17974005